NAD(P)/NADPH interconversion in Roseicyclus elongatus
Subsystem of Roseibacterium-elongatum (paromita98/RECONSTRUCTION-OF-GENOME-SCALE-METABOLIC-MODEL), a genome-scale metabolic model of Roseicyclus elongatus. It holds 10 reactions and 15 genes.

1. ATP:NAD+ 2'-phosphotransferase (rxn00077_c0), EC 2.7.1.23
   ATP + NAD → H+ + ADP + NADP  (cytosol)
   Genes: NZ_CP004372_1_3521436_3520855
   KEGG R00104; MetaNetX MNXR101882

2. ATP:NADH 2'-phosphotransferase (rxn00078_c0), EC 2.7.1.86, 2.7.1.96
   ATP + NADH → H+ + ADP + NADPH  (cytosol)
   KEGG R00105; MetaNetX MNXR106390

3. quinone reductase (rxn05747_c0), EC 1.6.5.2
   H+ + NADH + Menaquinone 7 → NAD + mql7  (cytosol)
   Genes: NZ_CP004372_1_1265616_1266212

4. NADH:ubiquinone oxidoreductase (rxn06108_c0), EC 1.6.5.9
   H+ + NADH + Q → NAD + QH2  (cytosol)
   Genes: (NZ_CP004372_1_12114_10744 or NZ_CP004372_1_155573_154428) and (NZ_CP004372_1_13895_12363 or NZ_CP004372_1_158082_155971) and NZ_CP004372_1_15387_14893 and (NZ_CP004372_1_161037_160063 or NZ_CP004372_1_16289_15435) and (NZ_CP004372_1_166717_165530 or NZ_CP004372_1_20268_19015 or NZ_CP004372_1_3099076_3097862) and NZ_CP004372_1_18958_16421 and NZ_CP004372_1_22483_20753 and NZ_CP004372_1_23067_22528

5. quinone reductase (rxn08976_c0), EC 1.6.5.2
   H+ + NADH + 2-Demethylmenaquinone 8 → NAD + 2-Demethylmenaquinol 8  (cytosol)
   Genes: NZ_CP004372_1_1265616_1266212

6. NAD kinase (GTP) (rxn10056_c0), EC 2.7.1.23
   NAD + GTP → H+ + NADP + GDP  (cytosol)
   Genes: NZ_CP004372_1_3521436_3520855

7. NAD kinase (dATP) (rxn10057_c0), EC 2.7.1.23
   NAD + dATP → H+ + NADP + dADP  (cytosol)
   Genes: NZ_CP004372_1_3521436_3520855

8. NAD kinase (dGTP) (rxn10058_c0), EC 2.7.1.23
   NAD + dGTP → H+ + NADP + dGDP  (cytosol)
   Genes: NZ_CP004372_1_3521436_3520855

9. NAD kinase (dCTP) (rxn10059_c0), EC 2.7.1.23
   NAD + dCTP → H+ + NADP + dCDP  (cytosol)
   Genes: NZ_CP004372_1_3521436_3520855

10. NAD kinase (dTTP) (rxn10060_c0), EC 2.7.1.23
   NAD + TTP → H+ + NADP + dTDP  (cytosol)
   Genes: NZ_CP004372_1_3521436_3520855

Genes: NZ_CP004372_1_3521436_3520855, NZ_CP004372_1_1265616_1266212, NZ_CP004372_1_12114_10744, NZ_CP004372_1_155573_154428, NZ_CP004372_1_13895_12363, NZ_CP004372_1_158082_155971, NZ_CP004372_1_15387_14893, NZ_CP004372_1_161037_160063, NZ_CP004372_1_16289_15435, NZ_CP004372_1_166717_165530, NZ_CP004372_1_20268_19015, NZ_CP004372_1_3099076_3097862, NZ_CP004372_1_18958_16421, NZ_CP004372_1_22483_20753, NZ_CP004372_1_23067_22528